One subsystem of bin.2.orig (franciscozorrilla/metaGEM), a genome-scale metabolic model of an organism or community that the file does not name: 3 reactions.
The model file names no subsystems; reactions are grouped by the subsystem or pathway that their identifiers have in BiGG, VMH, KEGG or MetaCyc, so a group may be only a fragment of its pathway.

1. Dihydrofolate reductase
   7,8-Dihydrofolate + Nicotinamide adenine dinucleotide phosphate <=> Nicotinamide adenine dinucleotide phosphate - reduced + Folate  (cytosol)

2. Formate-tetrahydrofolate ligase, EC 6.3.4.3
   ATP + Formate + 5,6,7,8-Tetrahydrofolate => 10-Formyltetrahydrofolate + ADP + Phosphate  (cytosol)

3. Glycine Cleavage System, EC 2.1.2.10
   Glycine + Nicotinamide adenine dinucleotide + 5,6,7,8-Tetrahydrofolate => CO2 + 5,10-Methylenetetrahydrofolate + Nicotinamide adenine dinucleotide - reduced + Ammonium  (cytosol)

Subsystem: Folate Metabolism